gapfilled_cpd15500_c0 (C-CoMP-STC/GEM-mit1002): superpathway of chorismate metabolism
Organism: an organism or community that the file does not name
4 reactions and 5 genes.
The model file names no subsystems; reactions are grouped by the subsystem or pathway that their identifiers have in BiGG, VMH, KEGG or MetaCyc, so a group may be only a fragment of its pathway.

reaction | equation | compartment | EC | gene rule | PMID
5-demethylubiquinone-8 methyltransferase | S-Adenosyl-L-methionine + 2-Octaprenyl-3-methyl-5-hydroxy-6-methoxy-1,4-benzoquinol <=> S-Adenosyl-homocysteine + H+ + Ubiquinol-8 | cytosol | 2.1.1.64 | 3656 or 2109 | -
2-Octaprenyl-6-methoxy-benzoquinol methylase | S-Adenosyl-L-methionine + 2-Octaprenyl-6-methoxy-1,4-benzoquinol <=> S-Adenosyl-homocysteine + H+ + 2-Octaprenyl3-methyl-6-methoxy- 1,4-benzoquinol | cytosol | 2.1.1.201 | 3512 | -
GTP 7,8-8,9-dihydrolase | H2O + GTP => Formate + H+ + 7,8-Dihydroneopterin 3'-triphosphate | cytosol | 3.5.4.16 | 3740 or 3636 | -
1,4-dihydroxy-2-naphthoate octaprenyltransferase | 1-4-Dihydroxy-2-naphthoate + Farnesylfarnesylgeraniol => CO2 + PPi + 2-Demethylmenaquinol 8 | cytosol | 2.5.1.74 | - | -